Porphyromonas_gingivalis_W83_SEED_model (yw595/SEED): Pterin biosynthesis
Organism: Porphyromonas gingivalis W83
4 reactions and 1 gene.

1. GTP 7,8-8,9-dihydrolase (rxn00302), EC 3.5.4.16
   H2O + GTP → Formamidopyrimidine nucleoside triphosphate  (cytosol)
   Genes: peg.551

2. Formamidopyrimidine nucleoside triphosphate 7,8-8,9-dihydrolase (rxn03419), EC 3.5.4.16
   H2O + Formamidopyrimidine nucleoside triphosphate ⇌ Formate + H+ + 2,5-Diaminopyrimidine nucleoside triphosphate  (cytosol)
   Genes: peg.551

3. GTP 7,8-8,9-dihydrolase (rxn03421), EC 3.5.4.16
   2,5-Diaminopyrimidine nucleoside triphosphate ⇌ 2,5-Diamino-6-(5'-triphosphoryl-3',4'-trihydroxy-2'-oxopentyl)- amino-4-oxopyrimidine  (cytosol)
   Genes: peg.551

4. 2-Amino-4-hydroxy-6-(erythro-1,2,3-trihydroxypropyl) (rxn03174), EC 3.5.4.16
   2,5-Diamino-6-(5'-triphosphoryl-3',4'-trihydroxy-2'-oxopentyl)- amino-4-oxopyrimidine → H2O + 7,8-Dihydroneopterin 3'-triphosphate  (cytosol)
   Genes: peg.551